AGORA2 Enterococcus faecalis ERV81: Zeatin biosynthesis
Organism: Enterococcus faecalis ERV81
3 reactions and 3 genes.

reaction | equation | compartment | EC | gene rule | PMID
2-Isopentenyl-diphosphate:ATP delta2-isopentenyltransferase | ATP + Dimethylallyl diphosphate + H+ ⇌ Isopentenyladenosine-5-triphosphate + Diphosphate | cytosol | - | WP_002418388.1 or HMPREF1341_RS11360 | -
O-Acetyl-L-serine acetate-lyase (adding N6-substituted adenine) | O-Acetyl-L-serine + trans-Zeatin ⇌ Acetate + H+ + Lupinate | cytosol | - | WP_002363948.1 | -
2-Isopentenyl-diphosphate:ADP delta2-isopentenyltransferase | ADP + Dimethylallyl diphosphate + H+ ⇌ Isopnetenyladenosine-5-diphosphate + Diphosphate | cytosol | - | WP_002418388.1 or HMPREF1341_RS11360 | -